Trehalose metabolism in Saccharomyces cerevisiae S288C
Subsystem of iFF708 (Sophlechim/Modelagem-in-silico-de-plataformas-microbianas-em-escala-gen-mica), a genome-scale metabolic model of Saccharomyces cerevisiae S288C. It holds 7 reactions and 7 genes.

- UDP-glucose_C15H24N2O17P2 + alpha-D-glucose 6-phosphate_C6H13O9P -> UDP_C9H14N2O12P2 + alpha,alpha'-trehalose 6-phosphate_C12H23O14P in the cytosol. Trehalose synthase complex regulatory subunit TPS3 (EC 2.4.1.15), encoded by TPS3 [YMR261C].
- alpha,alpha'-trehalose 6-phosphate_C12H23O14P -> alpha,alpha-trehalose_C12H22O11 + phosphate_H3O4P in the cytosol. Trehalose-phosphatase (EC 3.1.3.12), encoded by TPS2 [YDR074W].
- alpha,alpha-trehalose_C12H22O11 -> 2 alpha-D-glucose_C6H12O6 in the cytosol. Vacuolar acid trehalase (EC 3.2.1.28), encoded by ATH1 [YPR026W].
- alpha,alpha-trehalose_C12H22O11 -> 2 alpha-D-glucose_C6H12O6 in the cytosol. Neutral trehalase (EC 3.2.1.28), encoded by NTH1 [YDR001C].
- alpha,alpha-trehalose_C12H22O11 -> 2 alpha-D-glucose_C6H12O6 in the cytosol. Probable trehalase (EC 3.2.1.28), encoded by NTH2 [YBR001C].
- UDP-glucose_C15H24N2O17P2 + alpha-D-glucose 6-phosphate_C6H13O9P -> UDP_C9H14N2O12P2 + alpha,alpha'-trehalose 6-phosphate_C12H23O14P in the cytosol. Trehalose-6-phosphate synthase (EC 2.4.1.15), encoded by TPS1 [YBR126C].
- UDP-glucose_C15H24N2O17P2 + alpha-D-glucose 6-phosphate_C6H13O9P -> UDP_C9H14N2O12P2 + alpha,alpha'-trehalose 6-phosphate_C12H23O14P in the cytosol. Trehalose synthase complex regulatory subunit TSL1, encoded by TSL1 [YML100W].